AGORA2 Staphylococcus aureus subsp aureus VC40: Histidine metabolism
Organism: Staphylococcus aureus subsp aureus VC40
17 reactions and 16 genes.

1. ATP phosphoribosyltransferase (ATPPRT), EC 2.4.2.17
   ATP + 5-Phospho-alpha-D-ribose 1-diphosphate => Diphosphate + 1-(5-Phosphoribosyl)-ATP  (cytosol)
   Genes: 1028799.3.2443_2.peg
   MetaNetX MNXR68424

2. phosphoribosyl-ATP pyrophosphatase (PRATPP), EC 3.6.1.31
   Water + 1-(5-Phosphoribosyl)-ATP => proton + Diphosphate + 1-(5-Phosphoribosyl)-AMP  (cytosol)
   Genes: 1028799.3.2435_5_4.peg
   MetaNetX MNXR4426

3. phosphoribosyl-AMP cyclohydrolase (PRAMPC), EC 3.5.4.19
   Water + 1-(5-Phosphoribosyl)-AMP => 1-(5-Phosphoribosyl)-5-[(5-phosphoribosylamino)methylideneamino]imidazole-4-carboxamide  (cytosol)
   Genes: 1028799.3.2435_5_4.peg
   MetaNetX MNXR4424

4. 1-(5-phosphoribosyl)-5-[(5-phosphoribosylamino)methylideneamino)imidazole-4-carboxamide isomerase (PRMICI), EC 5.3.1.16
   1-(5-Phosphoribosyl)-5-[(5-phosphoribosylamino)methylideneamino]imidazole-4-carboxamide <=> 5-[(5-phospho-1-deoxyribulos-1-ylamino)methylideneamino]-1-(5-phosphoribosyl)imidazole-4-carboxamide  (cytosol)
   Genes: 1028799.3.2437_6.peg
   MetaNetX MNXR4439

5. Imidazole-glycerol-3-phosphate synthase (IG3PS), EC 2.4.2.-
   L-glutamine + 5-[(5-phospho-1-deoxyribulos-1-ylamino)methylideneamino]-1-(5-phosphoribosyl)imidazole-4-carboxamide => 5-Amino-1-(5-Phospho-D-ribosyl)imidazole-4-carboxamide + D-erythro-1-(Imidazol-4-yl)glycerol 3-phosphate + L-glutamate + proton  (cytosol)
   Genes: 1028799.3.2438_7.peg
   MetaNetX MNXR31741

6. imidazoleglycerol-phosphate dehydratase (IGPDH), EC 4.2.1.19
   D-erythro-1-(Imidazol-4-yl)glycerol 3-phosphate => Water + 3-(Imidazol-4-yl)-2-oxopropyl phosphate  (cytosol)
   Genes: 1028799.3.2439_8.peg
   MetaNetX MNXR3090

7. Histidinol-phosphate aminotransferase (EC 2.6.1.9) (HSTPTr)
   2-Oxoglutarate + L-Histidinol phosphate <=> L-glutamate + 3-(Imidazol-4-yl)-2-oxopropyl phosphate  (cytosol)
   Genes: SAVC_RS03500 and SAVC_RS13430
   MetaNetX MNXR31722

8. histidinol-phosphatase (HISTP), EC 3.1.3.15
   Water + L-Histidinol phosphate => L-Histidinol + hydrogenphosphate  (cytosol)
   MetaNetX MNXR2969

9. histidinol dehydrogenase (HISTD), EC 1.1.1.23
   Water + L-Histidinol + 2 Nicotinamide adenine dinucleotide => 3 proton + L-histidine + 2 Nicotinamide adenine dinucleotide - reduced  (cytosol)
   Genes: 1028799.3.2441_15.peg
   MetaNetX MNXR2968

10. Histidase (HISD), EC 4.3.1.3
   L-histidine => Ammonium + Urocanate  (cytosol)
   Genes: SAVC_RS00040
   MetaNetX MNXR83116

11. Urocanase (URCN), EC 4.2.1.49
   Water + Urocanate => 4-Imidazolone-5-propanoate  (cytosol)
   Genes: SAVC_RS11510
   KEGG R02914; MetaNetX MNXR105150

12. Imidazolonepropionase (IZPN), EC 3.5.2.7
   4-Imidazolone-5-propanoate + Water => N-Formimidoyl-L-glutamate + proton  (cytosol)
   Genes: SAVC_RS11505
   Rhea 23663; KEGG R02288; MetaNetX MNXR100896

13. formimidoylglutamase (FGLU), EC 3.5.3.8
   N-Formimidoyl-L-glutamate + Water + proton => Formamide + L-glutamate  (cytosol)
   Genes: SAVC_RS11525
   MetaNetX MNXR33152

14. L-histidinol:NAD+ oxidoreductase (HISTDOX)
   L-Histidinol + Nicotinamide adenine dinucleotide <=> proton + L-Histidinal + Nicotinamide adenine dinucleotide - reduced  (cytosol)
   Genes: SAVC_RS13435
   MetaNetX MNXR58251

15. L-histidinal:NAD+ oxidoreductase (HISTLOX)
   Water + L-Histidinal + Nicotinamide adenine dinucleotide => 2 proton + L-histidine + Nicotinamide adenine dinucleotide - reduced  (cytosol)
   Genes: SAVC_RS13435
   MetaNetX MNXR59227

16. Imidazole Acetaldeyde Dehydrogenase (IMACTD), EC 1.2.1.3
   Water + imidazole-4-acetaldehyde + Nicotinamide adenine dinucleotide => 2 proton + imidazol-4-ylacetate + Nicotinamide adenine dinucleotide - reduced  (cytosol)
   Genes: SAVC_RS10340 or SAVC_RS09645
   Rhea 31062; KEGG R04065; MetaNetX MNXR95745

17. iad[c] amidohydrolase (INHINDH), EC 3.5.1.4
   Water + Indole-3-acetamide => indole-3-acetate + Ammonium  (cytosol)
   Genes: SAVC_RS09830
   MetaNetX MNXR81679

Genes: 1028799.3.2443_2.peg, SAVC_RS11525, SAVC_RS00040, 1028799.3.2441_15.peg, SAVC_RS13435, SAVC_RS03500, SAVC_RS13430, 1028799.3.2438_7.peg, 1028799.3.2439_8.peg, SAVC_RS10340, SAVC_RS09645, SAVC_RS09830, SAVC_RS11505, 1028799.3.2435_5_4.peg, 1028799.3.2437_6.peg, SAVC_RS11510